The Consensus Genome-Scale Metabolic Model of Yeast (hongzhonglu/digital_cell_course): Starch and sucrose metabolism
Organism: Saccharomyces cerevisiae S288C
9 reactions and 22 genes.

1. 1,3-beta-glucan synthase, EC 2.4.1.34
   UDP-D-glucose [cytoplasm] => (1->3)-beta-D-glucan [cell envelope] + H+ [cytoplasm] + UDP [cytoplasm]
   Genes: (RHO1 and FKS1) or (RHO1 and GSC2) or (RHO1 and FKS3)
   Evidence: PMID 7649185
   Note: MetaNetX ID curated (PR #220)

2. 1,6-beta-glucan synthase
   UDP-D-glucose [cytoplasm] => (1->6)-beta-D-glucan [cell envelope] + H+ [cytoplasm] + UDP [cytoplasm]
   Genes: SKN1 or KRE6
   Evidence: PMID 8321211

3. alpha,alpha-trehalase, EC 3.2.1.28
   H2O + trehalose => 2 D-glucose  (vacuole)
   Genes: ATH1 or NTH2

4. alpha,alpha-trehalose-phosphate synthase (UDP-forming), EC 2.4.1.15, 3.1.3.12
   D-glucose 6-phosphate + UDP-D-glucose => alpha,alpha-trehalose 6-phosphate + H+ + UDP  (cytoplasm)
   Genes: (TPS1 and TPS2 and TSL1) or (TPS1 and TPS2 and TPS3)
   Evidence: PMID 21623372
   Note: MetaNetX ID curated (PR #220)

5. trehalose-phosphatase, EC 2.4.1.15, 3.1.3.12
   alpha,alpha-trehalose 6-phosphate + H2O => phosphate + trehalose  (cytoplasm)
   Genes: (TPS1 and TPS2 and TSL1) or (TPS1 and TPS2 and TPS3)
   Evidence: PMID 21623372

6. exo-1,3-beta-glucan glucohydrase, EC 3.2.1.58, 3.2.1.6
   (1->3)-beta-D-glucan + H2O => D-glucose  (extracellular)
   Genes: EXG2 or BGL2 or EXG1 or DSE4 or SPR1
   Evidence: PMID 8458852

7. glycogen (starch) synthase, EC 2.4.1.11, 2.4.1.186
   UDP-D-glucose => glycogen + H+ + UDP  (cytoplasm)
   Genes: (GSY1 and GLG2) or (GSY1 and GLG1) or (GLG2 and GSY2) or (GLG1 and GSY2)
   Evidence: PMID 8900126
   Note: MetaNetX ID curated (PR #220) | model.S(610,399) curated (PR #222)

8. sucrose hydrolyzing enzyme, EC 3.2.1.26
   H2O + sucrose => D-fructose + D-glucose  (extracellular)
   Genes: SUC2

9. alpha-glucosidase, EC 3.2.1.20
   H2O + 6-O-alpha-D-glucopyranosyl-D-fructofuranose => D-fructose + D-glucose  (cytoplasm)
   Note: added after the Biolog update (PR #149); sabiork:11700;6-O-alpha-D-glucopyranosyl-D-fructofuranose_C Source